Arginine and proline metabolism in Francisella tularensis subsp. novicida PA10-7858
Subsystem of 1386968.3 (emmamglass/PATHGENN), a genome-scale metabolic model of Francisella tularensis subsp. novicida PA10-7858. It holds 17 reactions and 20 genes.
The model file names no subsystems; reactions are grouped by the subsystem or pathway that their identifiers have in BiGG, VMH, KEGG or MetaCyc, so a group may be only a fragment of its pathway.
Identifiers like rru:Rru_A1505 are KEGG genes, often of other species, which seem to stand in for this genome's matching genes.

reaction | equation | compartment | EC | gene rule | PMID
Urea-1-carboxylate amidohydrolase | Allophanate + H2O + 3 H+ => 2 NH3 + 2 CO2 | cytosol | 3.5.1.54 | rru:Rru_A1505 or ndp:E2C04_14660 or acb:A1S_1269 | -
L-Ornithine Ammonia-Lyase (Cyclizing; L-Proline-Forming) | Ornithine => L-Proline + NH3 | cytosol | 4.3.1.12 | lib:E4T55_13080 or car:cauri_1343 or ftn:FTN_1444 | -
1-pyrroline-5-carboxylate reductase | NADP + L-Proline <=> 1-Pyrroline-5-carboxylate + NADPH + 2 H+ | cytosol | 1.5.1.2 | ftn:FTN_1467 | -
1-pyrroline-5-carboxylate reductase | NAD + L-Proline <=> NADH + 2 H+ + 1-Pyrroline-5-carboxylate | cytosol | 1.5.1.2 | ftn:FTN_1467 | -
rxn05124 | gamma-L-Glutamylputrescine + H2O + O2 => gamma-glutamyl-gamma-butyraldehyde + H2O2 + NH3 | cytosol | 1.4.3.-, 1.4.3.M3 | bac:BamMC406_5161 | -
4-Guanidinobutanamide amidohydrolase | 4-Guanidinobutanamide + H2O => 4-Guanidinobutanoate + NH3 | cytosol | 3.5.1.4 | lagg:B0E33_10030 or vei:Veis_0353 | -
HPROa | trans-4-Hydroxy-L-proline + NAD <=> 3-Hydroxy-L-1-pyrroline-5-carboxylate + NADH + 2 H+ | cytosol | 1.5.1.2 | ftn:FTN_1467 | -
L-hydroxyproline dehydrogenase (NADP) | NADP + trans-4-Hydroxy-L-proline <=> NADPH + 2 H+ + 3-Hydroxy-L-1-pyrroline-5-carboxylate | cytosol | 1.5.1.2 | ftn:FTN_1467 | -
L-Ornithine:2-oxo-acid aminotransferase | 2-Oxoglutarate + Ornithine <=> L-Glutamate5-semialdehyde + L-Glutamate | cytosol | 2.6.1.13 | gbr:Gbro_1644 | -
Amino-Acid N-Acetyltransferase | Acetyl-CoA + L-Glutamate => N-Acetyl-L-glutamate + CoA + H+ | cytosol | 2.3.1.1 | cthi:THC_0322 or grc:GI584_01960 | -
L-erythro-4-Hydroxyglutamate:2-oxoglutarate aminotransferase | (2S,4R)-2-amino-4-hydroxypentanedioate + 2-Oxoglutarate <=> (2R)-2-hydroxy-4-oxopentanedioate + L-Glutamate | cytosol | 2.6.1.1, 2.6.1.23 | ftn:FTN_1725 or ftn:FTN_1146 or ftn:FTN_0410 | -
L-Glutamate 5-semialdehyde:NAD+ oxidoreductase | H2O + NAD + L-Glutamate5-semialdehyde <=> NADH + L-Glutamate + 2 H+ | cytosol | 1.2.1.88, 1.5.1.12 | ftd:AS84_1382 | -
N4-Acetylaminobutanal:NAD+ oxidoreductase | N4-Acetylaminobutanal + H2O + NAD <=> 4-Acetamidobutanoate + NADH + 2 H+ | cytosol | 1.2.1.3 | ftn:FTN_0963 or sld:T261_0279 | -
4-Aminobutyraldehyde:NAD+ oxidoreductase | 4-Aminobutanal + H2O + NADP <=> NADPH + 2 H+ + GABA | cytosol | 1.2.1.3 | ftn:FTN_0963 or sld:T261_0279 | -
1-pyrroline dehydrogenase | H2O + NAD + 4-Aminobutanal <=> NADH + 2 H+ + GABA | cytosol | 1.2.1.-, 1.2.1.19, 1.2.1.3 | ftn:FTN_0963 or sld:T261_0279 | -
Ornithine Decarboxylase | Ornithine + H+ => Putrescine + CO2 | cytosol | 4.1.1.17 | nsh:GXM_10276 | -
L-erythro-4-Hydroxyglutamate:NAD+ oxidoreductase | 4-Hydroxy-L-glutamate + NADH + 2 H+ <=> L-4-Hydroxyglutamatesemialdehyde + H2O + NAD | cytosol | 1.5.1.12, 1.5.99.8 | ftd:AS84_1382 | -

Genes: rru:Rru_A1505, ndp:E2C04_14660, acb:A1S_1269, lib:E4T55_13080, car:cauri_1343, ftn:FTN_1444, bac:BamMC406_5161, lagg:B0E33_10030, vei:Veis_0353, cthi:THC_0322, grc:GI584_01960, ftn:FTN_1467, gbr:Gbro_1644, ftn:FTN_1725, ftn:FTN_1146, ftn:FTN_0410, ftn:FTN_0963, sld:T261_0279, nsh:GXM_10276, ftd:AS84_1382